Methane metabolism in Rubrobacter xylanophilus DSM 9941
Subsystem of KBase model GCF_000014185.1, a genome-scale metabolic model of Rubrobacter xylanophilus DSM 9941. It holds 4 reactions and 4 genes.
The model file names no subsystems; reactions are grouped by the subsystem or pathway that their identifiers have in BiGG, VMH, KEGG or MetaCyc, so a group may be only a fragment of its pathway.

1. (2R)-O-phospho-3-sulfolactate sulfo-lyase, EC 4.4.1.19
   Phosphoenolpyruvate + Sulfite -> (2R)-Phosphosulfolactate  (cytosol)
   Genes: RXYL_RS12775

2. ATP:D-fructose-6-phosphate 1-phosphotransferase, EC 2.7.1.11
   ATP + D-fructose-6-phosphate <-> ADP + H+ + D-fructose-1,6-bisphosphate  (cytosol)
   Genes: RXYL_RS10450

3. D-Fructose-1,6-bisphosphate 1-phosphohydrolase, EC 3.1.3.11
   H2O + D-fructose-1,6-bisphosphate -> Phosphate + D-fructose-6-phosphate  (cytosol)
   Genes: RXYL_RS08435

4. D-fructose-1,6-bisphosphate D-glyceraldehyde-3-phosphate-lyase (glycerone-phosphate-forming), EC 4.1.2.13
   D-fructose-1,6-bisphosphate <-> Glycerone-phosphate + Glyceraldehyde3-phosphate  (cytosol)
   Genes: RXYL_RS12660

Genes: RXYL_RS10450, RXYL_RS08435, RXYL_RS12660, RXYL_RS12775